One subsystem of Variovorax_paradoxus_EPS_SEED_model (yw595/SEED), a genome-scale metabolic model of Variovorax paradoxus EPS: 9 reactions and 7 genes.
The model file names no subsystems; reactions are grouped by the subsystem or pathway that their identifiers have in BiGG, VMH, KEGG or MetaCyc, so a group may be only a fragment of its pathway.

1. GTP 7,8-8,9-dihydrolase (pyrophosphate-forming), EC 3.5.4.25
   3 H2O + GTP → PPi + Formate + H+ + 2,5-Diamino-6-(5'-phosphoribosylamino)-4-pyrimidineone  (cytosol)
   Genes: peg.3576

2. 2,5-Diamino-6-hydroxy-4-(5-phosphoribosylamino)-pyrimidine, EC 3.5.4.26
   H2O + H+ + 2,5-Diamino-6-(5'-phosphoribosylamino)-4-pyrimidineone → NH3 + 5-Amino-6--5-phosphoribosylaminouracil  (cytosol)
   Genes: peg.3574

3. 5-amino-6-(5-phosphoribitylamino)uracil:NADP+ 1'-oxidoreductase, EC 1.1.1.193
   NADP + 5-Amino-6--5-phosphoribitylaminouracil ⇌ NADPH + H+ + 5-Amino-6--5-phosphoribosylaminouracil  (cytosol)
   Genes: peg.3574

4. 3,4-Dihydroxy-2-butanone 4-phosphate synthase, EC 4.1.99.12
   D-Ribulose5-phosphate → Formate + H+ + 3-4-dihydroxy-2-butanone4-phosphate  (cytosol)
   Genes: peg.3576

5. 6,7-Dimethyl-8-(1-D-ribityl)lumazine:6,7-dimethyl-8-(1-D-ribityl), EC 2.5.1.78
   4--1-D-Ribitylamino-5-aminouracil + 3-4-dihydroxy-2-butanone4-phosphate ⇌ 2 H2O + Phosphate + H+ + 6-7-Dimethyl-8--1-D-ribityllumazine  (cytosol)
   Genes: (peg.3577) or (peg.4008)

6. 6,7-Dimethyl-8-(1-D-ribityl)lumazine:6,7-dimethyl-8-(1-D-ribityl), EC 2.5.1.9
   2 6-7-Dimethyl-8--1-D-ribityllumazine → Riboflavin + 4--1-D-Ribitylamino-5-aminouracil  (cytosol)
   Genes: peg.3575

7. ATP:riboflavin 5'-phosphotransferase, EC 2.7.1.26
   ATP + Riboflavin ⇌ ADP + FMN  (cytosol)
   Genes: peg.1408

8. ATP:FMN adenylyltransferase, EC 2.7.7.2
   ATP + FMN → PPi + FAD  (cytosol)
   Genes: peg.1408

9. pyrimidine phosphatase, EC 3.1.3.-
   H2O + 5-Amino-6--5-phosphoribitylaminouracil → Phosphate + H+ + 4--1-D-Ribitylamino-5-aminouracil  (cytosol)
   Genes: AUTOCOMPLETION

Subsystem: Riboflavin metabolism